Gut microbiome atlas model msp_1525: Butanoate metabolism
Organism: [Clostridium] hylemonae (metagenomic species pangenome msp_1525)
9 reactions.
The model file names no subsystems; reactions are grouped by the subsystem or pathway that their identifiers have in BiGG, VMH, KEGG or MetaCyc, so a group may be only a fragment of its pathway.

- NAD + CoA + Butanal => NADH + H+ + Butyryl-CoA in the cytosol. butyraldehyde:NAD+ oxidoreductase (CoA-acetylating) (EC 1.2.1.10, 1.2.1.57), no gene assigned.
- Acetate + Butyryl-CoA => Acetyl-CoA + Butyrate in the cytosol. Butanoyl-CoA:acetate CoA-transferase (EC 2.8.3.8), no gene assigned.
- Acetyl-CoA + 4-Hydroxybutanoate <=> Acetate + 4-Hydroxybutyryl-CoA in the cytosol. acetyl-CoA: 4-hydroxybutanoate CoA transferase (EC 2.8.3.-), no gene assigned.
- 4-Hydroxybutyryl-CoA <=> H2O + 3-Butenoyl-CoA in the cytosol. 4-hydroxybutyryl-CoA dehydratase (EC 4.2.1.120), no gene assigned.
- 3-Butenoyl-CoA <=> Crotonyl-CoA in the cytosol. Vinylacetyl-CoA delta3-delta2-isomerase (EC 5.3.3.3), no gene assigned.
- NADH + H+ + 4-Oxobutanoate => NAD + 4-Hydroxybutanoate in the cytosol. 4-Hydroxybutanoate:NAD+ oxidoreductase (EC 1.1.1.61), no gene assigned.
- NADH + H+ + DTYL => NAD + ACTN in the cytosol. Acetoin:NAD+ oxidoreductase (EC 1.1.1.5, 1.1.1.4), no gene assigned.
- NADH + H+ + ACTN => NAD + (S,S)-2,3-Butanediol in the cytosol. (S,S)-Butane-2,3-diol:NAD+ oxidoreductase (EC 1.1.1.76), no gene assigned.
- H2O + NAD + 3-Butyn-1-al => NADH + 2 H+ + 3-Butynoate in the cytosol. 3-Butyn-1-al:NAD+ oxidoreductase (EC 1.2.1.3), no gene assigned.